AGORA2 Pseudomonas putida TRO1: Butanoate metabolism
Organism: Pseudomonas putida TRO1
12 reactions and 17 genes.
Reactions are grouped by the subsystem they have in other AGORA2 strains.

1. (R)-3-Hydroxybutanoate:NAD+ oxidoreductase (BDH), EC 1.1.1.30
   (R)-3-hydroxybutyrate + Nicotinamide adenine dinucleotide <=> Acetoacetate + proton + Nicotinamide adenine dinucleotide - reduced  (cytoplasm)
   Genes: C206_RS19125

2. R R butanediol dehydrogenase (BTDD_RR), EC 1.1.1.4
   R R 2 3 Butanediol + Nicotinamide adenine dinucleotide <=> (R)-Acetoin + proton + Nicotinamide adenine dinucleotide - reduced  (cytoplasm)
   Genes: C206_RS23085

3. acetoin dehydrogenase complex (ACTNDH), EC 2.3.1.190
   (R)-Acetoin + Coenzyme A + Nicotinamide adenine dinucleotide <=> Acetaldehyde + Acetyl-CoA + proton + Nicotinamide adenine dinucleotide - reduced  (cytoplasm)
   Genes: C206_RS23075 and C206_RS23080 and unknown gene and C206_RS23070

4. Acetyl-CoA:butyrate-CoA transferase (BUTCT), EC 2.8.3.8
   Acetyl-CoA + Butyrate => Acetate + Butanoyl-CoA  (cytoplasm)

5. acyl-CoA dehydrogenase (butanoyl-CoA) (ACOAD1), EC 1.3.8.1
   crotonoyl-CoA(4-) + proton + Nicotinamide adenine dinucleotide - reduced <=> Butanoyl-CoA + Nicotinamide adenine dinucleotide  (cytoplasm)
   Genes: C206_RS24855 or C206_RS27325 or C206_RS27680 or C206_RS17130 or C206_RS12490 or C206_RS15270

6. acyl-CoA dehydrogenase (butanoyl-CoA) (ACOAD1fi)
   Butanoyl-CoA + Flavin adenine dinucleotide oxidized => crotonoyl-CoA(4-) + Flavin adenine dinucleotide reduced  (cytoplasm)

7. glutaryl-CoA dehydrogenase (GLUTCOADH2), EC 1.3.8.6
   Flavin adenine dinucleotide oxidized + glutaryl-CoA(5-) + proton => crotonoyl-CoA(4-) + Carbon dioxide + Flavin adenine dinucleotide reduced  (cytoplasm)

8. Hydroxymethylglutaryl-CoA lyase (HMGL), EC 4.1.3.4
   Hydroxymethylglutaryl-CoA => Acetoacetate + Acetyl-CoA  (cytoplasm)
   Genes: C206_RS23310

9. acetoacetyl-CoA reductase reversible (PHPB2i)
   Acetoacetyl-CoA + proton + Nicotinamide adenine dinucleotide phosphate - reduced => (S)-3-hydroxybutanoyl-CoA(4-) + Nicotinamide adenine dinucleotide phosphate  (cytoplasm)
   Genes: C206_RS12640 or C206_RS13270

10. (S)-3-Hydroxybutanoyl-coa[c] 3-epimerase (3HBCOAE), EC 5.1.2.3
   (S)-3-hydroxybutanoyl-CoA(4-) <=> (R)-3-hydroxybutanoyl-CoA(4-)  (cytoplasm)
   Genes: C206_RS24130

11. (S,S)-Butane-2,3-diol:NAD+ oxidoreductase (SBTDOX), EC 1.1.1.76
   (S,S)-2,3-Butanediol + Nicotinamide adenine dinucleotide <=> (S)-Acetoin + proton + Nicotinamide adenine dinucleotide - reduced  (cytoplasm)
   Genes: C206_RS23085

12. succinate-semialdehyde dehydrogenase (NAD), reversible (SSALxr), EC 1.2.1.16, 1.2.1.24
   Water + Nicotinamide adenine dinucleotide + Succinic semialdehyde <=> 2 proton + Nicotinamide adenine dinucleotide - reduced + Succinate  (cytoplasm)
   Genes: C206_RS15565 or C206_RS01805